# Metabolic pathways - Lacticaseibacillus paracasei subsp. paracasei 8700:2 (part 1 of 4)
KEGG pathway lpi01100
Organism: Lacticaseibacillus paracasei subsp. paracasei 8700:2 (Prokaryotes > Bacteria > Bacilli > Lacticaseibacillus)
Genes are placed on KEGG's reference pathway by orthology. The organism may not use every step.
Class: Pathway map

## Fatty acid biosynthesis, elongation (module M00083, complete in this genome)
1) Acetyl-[acyl-carrier protein] + Malonyl-[acyl-carrier protein] <=> Acetoacetyl-[acp]. Acetyl-[acyl-carrier protein] + Malonyl-[acyl-carrier protein] <=> Acetoacetyl-[acp] + CO2 + Acyl-carrier protein (R04355, EC 2.3.1.179). Catalysed by 3-oxoacyl-[acyl-carrier-protein] synthase II: LBPG_02034.
2) Acetoacetyl-[acp] <=> (3R)-3-Hydroxybutanoyl-[acyl-carrier protein]. (3R)-3-Hydroxybutanoyl-[acyl-carrier protein] + NADP+ <=> Acetoacetyl-[acp] + NADPH + H+ (R04533, EC 1.1.1.100). Catalysed by 3-oxoacyl-[acyl-carrier protein] reductase: LBPG_00089, LBPG_01981, LBPG_02035.
3) (3R)-3-Hydroxybutanoyl-[acyl-carrier protein] <=> But-2-enoyl-[acyl-carrier protein]. (3R)-3-Hydroxybutanoyl-[acyl-carrier protein] <=> But-2-enoyl-[acyl-carrier protein] + H2O (R04428, EC 4.2.1.59). Catalysed by 3-hydroxyacyl-[acyl-carrier-protein] dehydratase: LBPG_02032, LBPG_02041.
4) But-2-enoyl-[acyl-carrier protein] <=> Butyryl-[acp]. Butyryl-[acp] + NAD+ <=> But-2-enoyl-[acyl-carrier protein] + NADH + H+ (R04429, EC 1.3.1.9). Catalysed by enoyl-[acyl-carrier protein] reductase II: LBPG_02037.
5) Butyryl-[acp] + Malonyl-[acyl-carrier protein] <=> 3-Oxohexanoyl-[acp]. Butyryl-[acp] + Malonyl-[acyl-carrier protein] <=> 3-Oxohexanoyl-[acp] + CO2 + Acyl-carrier protein (R04952, EC 2.3.1.179). Catalysed by 3-oxoacyl-[acyl-carrier-protein] synthase II: LBPG_02034.
6) 3-Oxohexanoyl-[acp] <=> (3R)-3-Hydroxyhexanoyl-[acyl-carrier protein]. (3R)-3-Hydroxyhexanoyl-[acyl-carrier protein] + NADP+ <=> 3-Oxohexanoyl-[acp] + NADPH + H+ (R04953, EC 1.1.1.100). Catalysed by 3-oxoacyl-[acyl-carrier protein] reductase: LBPG_00089, LBPG_01981, LBPG_02035.
7) (3R)-3-Hydroxyhexanoyl-[acyl-carrier protein] <=> trans-Hex-2-enoyl-[acp]. (3R)-3-Hydroxyhexanoyl-[acyl-carrier protein] <=> trans-Hex-2-enoyl-[acp] + H2O (R04954, EC 4.2.1.59). Catalysed by 3-hydroxyacyl-[acyl-carrier-protein] dehydratase: LBPG_02032, LBPG_02041.
8) trans-Hex-2-enoyl-[acp] <=> Hexanoyl-[acp]. Hexanoyl-[acp] + NAD+ <=> trans-Hex-2-enoyl-[acp] + NADH + H+ (R04955, EC 1.3.1.9). Catalysed by enoyl-[acyl-carrier protein] reductase II: LBPG_02037.
9) Hexanoyl-[acp] + Malonyl-[acyl-carrier protein] <=> 3-Oxooctanoyl-[acp]. Hexanoyl-[acp] + Malonyl-[acyl-carrier protein] <=> 3-Oxooctanoyl-[acp] + CO2 + Acyl-carrier protein (R04957, EC 2.3.1.179). Catalysed by 3-oxoacyl-[acyl-carrier-protein] synthase II: LBPG_02034.
10) 3-Oxooctanoyl-[acp] <=> (3R)-3-Hydroxyoctanoyl-[acyl-carrier protein]. (3R)-3-Hydroxyoctanoyl-[acyl-carrier protein] + NADP+ <=> 3-Oxooctanoyl-[acp] + NADPH + H+ (R04536, EC 1.1.1.100). Catalysed by 3-oxoacyl-[acyl-carrier protein] reductase: LBPG_00089, LBPG_01981, LBPG_02035.
11) (3R)-3-Hydroxyoctanoyl-[acyl-carrier protein] <=> trans-Oct-2-enoyl-[acp]. (3R)-3-Hydroxyoctanoyl-[acyl-carrier protein] <=> trans-Oct-2-enoyl-[acp] + H2O (R04537, EC 4.2.1.59). Catalysed by 3-hydroxyacyl-[acyl-carrier-protein] dehydratase: LBPG_02032, LBPG_02041.
12) trans-Oct-2-enoyl-[acp] <=> Octanoyl-[acp]. Octanoyl-[acp] + NAD+ <=> trans-Oct-2-enoyl-[acp] + NADH + H+ (R04958, EC 1.3.1.9). Catalysed by enoyl-[acyl-carrier protein] reductase II: LBPG_02037.
13) Octanoyl-[acp] + Malonyl-[acyl-carrier protein] <=> 3-Oxodecanoyl-[acp]. Octanoyl-[acp] + Malonyl-[acyl-carrier protein] <=> 3-Oxodecanoyl-[acp] + CO2 + Acyl-carrier protein (R04960, EC 2.3.1.179). Catalysed by 3-oxoacyl-[acyl-carrier-protein] synthase II: LBPG_02034.
14) 3-Oxodecanoyl-[acp] <=> (3R)-3-Hydroxydecanoyl-[acyl-carrier protein]. (3R)-3-Hydroxydecanoyl-[acyl-carrier protein] + NADP+ <=> 3-Oxodecanoyl-[acp] + NADPH (R04534, EC 1.1.1.100). Catalysed by 3-oxoacyl-[acyl-carrier protein] reductase: LBPG_00089, LBPG_01981, LBPG_02035.
15) (3R)-3-Hydroxydecanoyl-[acyl-carrier protein] <=> trans-Dec-2-enoyl-[acp]. (3R)-3-Hydroxydecanoyl-[acyl-carrier protein] <=> trans-Dec-2-enoyl-[acp] + H2O (R04535, EC 4.2.1.59). Catalysed by 3-hydroxyacyl-[acyl-carrier-protein] dehydratase: LBPG_02032, LBPG_02041.
16) trans-Dec-2-enoyl-[acp] <=> Decanoyl-[acp]. Decanoyl-[acp] + NAD+ <=> trans-Dec-2-enoyl-[acp] + NADH + H+ (R04961, EC 1.3.1.9). Catalysed by enoyl-[acyl-carrier protein] reductase II: LBPG_02037.
17) Decanoyl-[acp] + Malonyl-[acyl-carrier protein] <=> 3-Oxododecanoyl-[acp]. Decanoyl-[acp] + Malonyl-[acyl-carrier protein] <=> 3-Oxododecanoyl-[acp] + CO2 + Acyl-carrier protein (R04963, EC 2.3.1.179). Catalysed by 3-oxoacyl-[acyl-carrier-protein] synthase II: LBPG_02034.
18) 3-Oxododecanoyl-[acp] <=> (3R)-3-Hydroxydodecanoyl-[acyl-carrier protein]. (3R)-3-Hydroxydodecanoyl-[acyl-carrier protein] + NADP+ <=> 3-Oxododecanoyl-[acp] + NADPH + H+ (R04964, EC 1.1.1.100). Catalysed by 3-oxoacyl-[acyl-carrier protein] reductase: LBPG_00089, LBPG_01981, LBPG_02035.
19) (3R)-3-Hydroxydodecanoyl-[acyl-carrier protein] <=> trans-Dodec-2-enoyl-[acp]. (3R)-3-Hydroxydodecanoyl-[acyl-carrier protein] <=> trans-Dodec-2-enoyl-[acp] + H2O (R04965, EC 4.2.1.59). Catalysed by 3-hydroxyacyl-[acyl-carrier-protein] dehydratase: LBPG_02032, LBPG_02041.
20) trans-Dodec-2-enoyl-[acp] <=> Dodecanoyl-[acyl-carrier protein]. Dodecanoyl-[acyl-carrier protein] + NAD+ <=> trans-Dodec-2-enoyl-[acp] + NADH + H+ (R04724, EC 1.3.1.9). Catalysed by enoyl-[acyl-carrier protein] reductase II: LBPG_02037.
21) Dodecanoyl-[acyl-carrier protein] + Malonyl-[acyl-carrier protein] <=> 3-Oxotetradecanoyl-[acp]. Dodecanoyl-[acyl-carrier protein] + Malonyl-[acyl-carrier protein] <=> 3-Oxotetradecanoyl-[acp] + CO2 + Acyl-carrier protein (R04726, EC 2.3.1.179). Catalysed by 3-oxoacyl-[acyl-carrier-protein] synthase II: LBPG_02034.
22) 3-Oxotetradecanoyl-[acp] <=> (3R)-3-Hydroxytetradecanoyl-[acyl-carrier protein]. (3R)-3-Hydroxytetradecanoyl-[acyl-carrier protein] + NADP+ <=> 3-Oxotetradecanoyl-[acp] + NADPH + H+ (R04566, EC 1.1.1.100). Catalysed by 3-oxoacyl-[acyl-carrier protein] reductase: LBPG_00089, LBPG_01981, LBPG_02035.
23) (3R)-3-Hydroxytetradecanoyl-[acyl-carrier protein] <=> trans-Tetradec-2-enoyl-[acp]. (3R)-3-Hydroxytetradecanoyl-[acyl-carrier protein] <=> trans-Tetradec-2-enoyl-[acp] + H2O (R04568, EC 4.2.1.59). Catalysed by 3-hydroxyacyl-[acyl-carrier-protein] dehydratase: LBPG_02032, LBPG_02041.
24) trans-Tetradec-2-enoyl-[acp] <=> Tetradecanoyl-[acp]. Tetradecanoyl-[acp] + NAD+ <=> trans-Tetradec-2-enoyl-[acp] + NADH + H+ (R04966, EC 1.3.1.9). Catalysed by enoyl-[acyl-carrier protein] reductase II: LBPG_02037.
25) Tetradecanoyl-[acp] + Malonyl-[acyl-carrier protein] <=> 3-Oxohexadecanoyl-[acp]. Tetradecanoyl-[acp] + Malonyl-[acyl-carrier protein] <=> 3-Oxohexadecanoyl-[acp] + CO2 + Acyl-carrier protein (R04968, EC 2.3.1.179). Catalysed by 3-oxoacyl-[acyl-carrier-protein] synthase II: LBPG_02034.
26) 3-Oxohexadecanoyl-[acp] <=> (3R)-3-Hydroxypalmitoyl-[acyl-carrier protein]. (3R)-3-Hydroxypalmitoyl-[acyl-carrier protein] + NADP+ <=> 3-Oxohexadecanoyl-[acp] + NADPH + H+ (R04543, EC 1.1.1.100). Catalysed by 3-oxoacyl-[acyl-carrier protein] reductase: LBPG_00089, LBPG_01981, LBPG_02035.
27) (3R)-3-Hydroxypalmitoyl-[acyl-carrier protein] <=> trans-Hexadec-2-enoyl-[acp]. (3R)-3-Hydroxypalmitoyl-[acyl-carrier protein] <=> trans-Hexadec-2-enoyl-[acp] + H2O (R04544, EC 4.2.1.59). Catalysed by 3-hydroxyacyl-[acyl-carrier-protein] dehydratase: LBPG_02032, LBPG_02041.
28) trans-Hexadec-2-enoyl-[acp] <=> Hexadecanoyl-[acp]. Hexadecanoyl-[acp] + NAD+ <=> trans-Hexadec-2-enoyl-[acp] + NADH + H+ (R04969, EC 1.3.1.9). Catalysed by enoyl-[acyl-carrier protein] reductase II: LBPG_02037.

## De novo purine biosynthesis, PRPP + glutamine => IMP (module M00048, complete in this genome)
1) 5-Phospho-alpha-D-ribose 1-diphosphate + L-Glutamine <=> 5-Phosphoribosylamine. 5-Phosphoribosylamine + Diphosphate + L-Glutamate <=> L-Glutamine + 5-Phospho-alpha-D-ribose 1-diphosphate + H2O (R01072, EC 2.4.2.14). Catalysed by amidophosphoribosyltransferase: LBPG_01026.
2) 5-Phosphoribosylamine <=> 5'-Phosphoribosylglycinamide. ATP + 5-Phosphoribosylamine + Glycine <=> ADP + Orthophosphate + 5'-Phosphoribosylglycinamide (R04144, EC 6.3.4.13). Catalysed by phosphoribosylamine---glycine ligase: LBPG_01023.
3) 5'-Phosphoribosylglycinamide <=> 5'-Phosphoribosyl-N-formylglycinamide. 10-Formyltetrahydrofolate + 5'-Phosphoribosylglycinamide <=> Tetrahydrofolate + 5'-Phosphoribosyl-N-formylglycinamide (R04325, EC 2.1.2.2). Catalysed by phosphoribosylglycinamide formyltransferase 1: LBPG_03079.
4) 5'-Phosphoribosyl-N-formylglycinamide <=> 2-(Formamido)-N1-(5'-phosphoribosyl)acetamidine. ATP + 5'-Phosphoribosyl-N-formylglycinamide + L-Glutamine + H2O <=> ADP + Orthophosphate + 2-(Formamido)-N1-(5'-phosphoribosyl)acetamidine + L-Glutamate (R04463, EC 6.3.5.3). Catalysed by phosphoribosylformylglycinamidine synthase subunit PurS: LBPG_01029; phosphoribosylformylglycinamidine synthase subunit PurQ / glutaminase: LBPG_01028; phosphoribosylformylglycinamidine synthase subunit PurL: LBPG_01027.
5) 2-(Formamido)-N1-(5'-phosphoribosyl)acetamidine <=> Aminoimidazole ribotide. ATP + 2-(Formamido)-N1-(5'-phosphoribosyl)acetamidine <=> ADP + Orthophosphate + Aminoimidazole ribotide (R04208, EC 6.3.3.1). Catalysed by phosphoribosylformylglycinamidine cyclo-ligase: LBPG_01025.
6) Aminoimidazole ribotide <=> 5-Carboxyamino-1-(5-phospho-D-ribosyl)imidazole. ATP + Aminoimidazole ribotide + HCO3- <=> ADP + Orthophosphate + 5-Carboxyamino-1-(5-phospho-D-ribosyl)imidazole (R07404, EC 6.3.4.18). Catalysed by 5-(carboxyamino)imidazole ribonucleotide synthase: LBPG_00700, LBPG_01031.
7) 5-Carboxyamino-1-(5-phospho-D-ribosyl)imidazole <=> 1-(5-Phospho-D-ribosyl)-5-amino-4-imidazolecarboxylate (R07405, EC 5.4.99.18). Catalysed by 5-(carboxyamino)imidazole ribonucleotide mutase: LBPG_01032.
8) 1-(5-Phospho-D-ribosyl)-5-amino-4-imidazolecarboxylate <=> 1-(5'-Phosphoribosyl)-5-amino-4-(N-succinocarboxamide)-imidazole. ATP + 1-(5-Phospho-D-ribosyl)-5-amino-4-imidazolecarboxylate + L-Aspartate <=> ADP + Orthophosphate + 1-(5'-Phosphoribosyl)-5-amino-4-(N-succinocarboxamide)-imidazole (R04591, EC 6.3.2.6). Catalysed by phosphoribosylaminoimidazole-succinocarboxamide synthase: LBPG_01030.
9) 1-(5'-Phosphoribosyl)-5-amino-4-(N-succinocarboxamide)-imidazole <=> 1-(5'-Phosphoribosyl)-5-amino-4-imidazolecarboxamide. 1-(5'-Phosphoribosyl)-5-amino-4-(N-succinocarboxamide)-imidazole <=> Fumarate + 1-(5'-Phosphoribosyl)-5-amino-4-imidazolecarboxamide (R04559, EC 4.3.2.2). Catalysed by adenylosuccinate lyase: LBPG_00699.
10) 1-(5'-Phosphoribosyl)-5-amino-4-imidazolecarboxamide <=> 1-(5'-Phosphoribosyl)-5-formamido-4-imidazolecarboxamide. 10-Formyltetrahydrofolate + 1-(5'-Phosphoribosyl)-5-amino-4-imidazolecarboxamide <=> Tetrahydrofolate + 1-(5'-Phosphoribosyl)-5-formamido-4-imidazolecarboxamide (R04560, EC 2.1.2.3). Catalysed by phosphoribosylaminoimidazolecarboxamide formyltransferase / IMP cyclohydrolase: LBPG_03078.
11) 1-(5'-Phosphoribosyl)-5-formamido-4-imidazolecarboxamide <=> IMP. IMP + H2O <=> 1-(5'-Phosphoribosyl)-5-formamido-4-imidazolecarboxamide (R01127, EC 3.5.4.10). Catalysed by phosphoribosylaminoimidazolecarboxamide formyltransferase / IMP cyclohydrolase: LBPG_03078.

## Histidine biosynthesis, PRPP => histidine (module M00026, complete in this genome)
1) 5-Phospho-alpha-D-ribose 1-diphosphate <=> 1-(5-Phospho-D-ribosyl)-ATP. 1-(5-Phospho-D-ribosyl)-ATP + Diphosphate <=> ATP + 5-Phospho-alpha-D-ribose 1-diphosphate (R01071, EC 2.4.2.17). Catalysed by ATP phosphoribosyltransferase: LBPG_00395; ATP phosphoribosyltransferase regulatory subunit: LBPG_00394.
2) 1-(5-Phospho-D-ribosyl)-ATP <=> Phosphoribosyl-AMP. 1-(5-Phospho-D-ribosyl)-ATP + H2O <=> Phosphoribosyl-AMP + Diphosphate (R04035, EC 3.6.1.31). Catalysed by phosphoribosyl-ATP pyrophosphohydrolase: LBPG_00402.
3) Phosphoribosyl-AMP <=> 5-(5-Phospho-D-ribosylaminoformimino)-1-(5-phosphoribosyl)-imidazole-4-carboxamide. Phosphoribosyl-AMP + H2O <=> 5-(5-Phospho-D-ribosylaminoformimino)-1-(5-phosphoribosyl)-imidazole-4-carboxamide (R04037, EC 3.5.4.19). Catalysed by phosphoribosyl-AMP cyclohydrolase: LBPG_00401.
4) 5-(5-Phospho-D-ribosylaminoformimino)-1-(5-phosphoribosyl)-imidazole-4-carboxamide <=> N-(5'-Phospho-D-1'-ribulosylformimino)-5-amino-1-(5''-phospho-D-ribosyl)-4-imidazolecarboxamide (R04640, EC 5.3.1.16). Catalysed by phosphoribosylformimino-5-aminoimidazole carboxamide ribotide isomerase: LBPG_00399.
5) N-(5'-Phospho-D-1'-ribulosylformimino)-5-amino-1-(5''-phospho-D-ribosyl)-4-imidazolecarboxamide <=> D-erythro-1-(Imidazol-4-yl)glycerol 3-phosphate. N-(5'-Phospho-D-1'-ribulosylformimino)-5-amino-1-(5''-phospho-D-ribosyl)-4-imidazolecarboxamide + L-Glutamine <=> D-erythro-1-(Imidazol-4-yl)glycerol 3-phosphate + 1-(5'-Phosphoribosyl)-5-amino-4-imidazolecarboxamide + L-Glutamate (R04558, EC 4.3.2.10). Catalysed by imidazole glycerol-phosphate synthase subunit HisF: LBPG_00400; imidazole glycerol-phosphate synthase subunit HisH: LBPG_00398.
6) D-erythro-1-(Imidazol-4-yl)glycerol 3-phosphate <=> 3-(Imidazol-4-yl)-2-oxopropyl phosphate. D-erythro-1-(Imidazol-4-yl)glycerol 3-phosphate <=> 3-(Imidazol-4-yl)-2-oxopropyl phosphate + H2O (R03457, EC 4.2.1.19). Catalysed by imidazoleglycerol-phosphate dehydratase: LBPG_00397.
7) 3-(Imidazol-4-yl)-2-oxopropyl phosphate <=> L-Histidinol phosphate. L-Histidinol phosphate + 2-Oxoglutarate <=> 3-(Imidazol-4-yl)-2-oxopropyl phosphate + L-Glutamate (R03243, EC 2.6.1.9). Catalysed by histidinol-phosphate aminotransferase: LBPG_00393, LBPG_00403.
8) L-Histidinol phosphate <=> L-Histidinol. L-Histidinol phosphate + H2O <=> L-Histidinol + Orthophosphate (R03013, EC 3.1.3.15). Catalysed by histidinol-phosphatase (PHP family): LBPG_03059.
9) L-Histidinol <=> L-Histidinal. L-Histidinol + NAD+ <=> L-Histidinal + NADH + H+ (R03012, EC 1.1.1.23). Catalysed by histidinol dehydrogenase: LBPG_00396.
10) L-Histidinal <=> L-Histidine. L-Histidinal + H2O + NAD+ <=> L-Histidine + NADH + H+ (R01163, EC 1.1.1.23). Catalysed by histidinol dehydrogenase: LBPG_00396.

## Glycolysis (Embden-Meyerhof pathway), glucose => pyruvate (module M00001, complete in this genome)
1) alpha-D-Glucose <=> alpha-D-Glucose 6-phosphate. ATP + alpha-D-Glucose <=> ADP + alpha-D-Glucose 6-phosphate (R01786, EC 2.7.1.2). Catalysed by glucokinase: LBPG_00934.
2) alpha-D-Glucose 6-phosphate <=> D-Fructose 6-phosphate (R13199, EC 5.3.1.9). Catalysed by glucose-6-phosphate isomerase: LBPG_00691.
3) D-Fructose 6-phosphate <=> D-Fructose 1,6-bisphosphate. ATP + D-Fructose 6-phosphate <=> ADP + D-Fructose 1,6-bisphosphate (R00756, EC 2.7.1.11). Catalysed by 6-phosphofructokinase 1: LBPG_00472.
4) D-Fructose 1,6-bisphosphate <=> Glycerone phosphate + D-Glyceraldehyde 3-phosphate (R01068, EC 4.1.2.13). Catalysed by fructose-bisphosphate aldolase, class II: LBPG_01726, LBPG_02521, LBPG_02539, LBPG_02618.
5) Glycerone phosphate <=> D-Glyceraldehyde 3-phosphate. D-Glyceraldehyde 3-phosphate <=> Glycerone phosphate (R01015, EC 5.3.1.1). Catalysed by triosephosphate isomerase (TIM): LBPG_00140, LBPG_01289.
6) D-Glyceraldehyde 3-phosphate <=> 3-Phospho-D-glyceroyl phosphate. D-Glyceraldehyde 3-phosphate + Orthophosphate + NAD+ <=> 3-Phospho-D-glyceroyl phosphate + NADH + H+ (R01061, EC 1.2.1.12). Catalysed by glyceraldehyde 3-phosphate dehydrogenase (phosphorylating): LBPG_00138.
7) 3-Phospho-D-glyceroyl phosphate <=> 3-Phospho-D-glycerate. ATP + 3-Phospho-D-glycerate <=> ADP + 3-Phospho-D-glyceroyl phosphate (R01512, EC 2.7.2.3). Catalysed by phosphoglycerate kinase: LBPG_00139.
8) 3-Phospho-D-glycerate <=> 2-Phospho-D-glycerate. 2-Phospho-D-glycerate <=> 3-Phospho-D-glycerate (R01518, EC 5.4.2.11). Catalysed by 2,3-bisphosphoglycerate-dependent phosphoglycerate mutase: LBPG_02054, LBPG_02262.
9) 2-Phospho-D-glycerate <=> Phosphoenolpyruvate. 2-Phospho-D-glycerate <=> Phosphoenolpyruvate + H2O (R00658, EC 4.2.1.11). Catalysed by enolase 1/2/3: LBPG_00141, LBPG_02356.
10) Phosphoenolpyruvate <=> Pyruvate. ATP + Pyruvate <=> ADP + Phosphoenolpyruvate (R00200, EC 2.7.1.40). Catalysed by pyruvate kinase: LBPG_00471.

## Lysine biosynthesis, acetyl-DAP pathway, aspartate => lysine (module M00525, complete in this genome)
1) L-Aspartate <=> 4-Phospho-L-aspartate. ATP + L-Aspartate <=> ADP + 4-Phospho-L-aspartate (R00480, EC 2.7.2.4). Catalysed by aspartate kinase: LBPG_01645, LBPG_02073.
2) 4-Phospho-L-aspartate <=> L-Aspartate 4-semialdehyde. L-Aspartate 4-semialdehyde + Orthophosphate + NADP+ <=> 4-Phospho-L-aspartate + NADPH + H+ (R02291, EC 1.2.1.11). Catalysed by aspartate-semialdehyde dehydrogenase: LBPG_01647.
3) L-Aspartate 4-semialdehyde <=> (2S,4S)-4-Hydroxy-2,3,4,5-tetrahydrodipicolinate. L-Aspartate 4-semialdehyde + Pyruvate <=> (2S,4S)-4-Hydroxy-2,3,4,5-tetrahydrodipicolinate + H2O (R10147, EC 4.3.3.7). Catalysed by 4-hydroxy-tetrahydrodipicolinate synthase: LBPG_01305, LBPG_01641.
4) (2S,4S)-4-Hydroxy-2,3,4,5-tetrahydrodipicolinate <=> 2,3,4,5-Tetrahydrodipicolinate. 2,3,4,5-Tetrahydrodipicolinate + NAD+ + H2O <=> (2S,4S)-4-Hydroxy-2,3,4,5-tetrahydrodipicolinate + NADH + H+ (R04198, EC 1.17.1.8). Catalysed by 4-hydroxy-tetrahydrodipicolinate reductase: LBPG_01640. Alternatively: 2,3,4,5-Tetrahydrodipicolinate + NADP+ + H2O <=> (2S,4S)-4-Hydroxy-2,3,4,5-tetrahydrodipicolinate + NADPH + H+ (R04199, EC 1.17.1.8). Catalysed by 4-hydroxy-tetrahydrodipicolinate reductase: LBPG_01640.
5) 2,3,4,5-Tetrahydrodipicolinate <=> N-Acetyl-L-2-amino-6-oxopimelate. 2,3,4,5-Tetrahydrodipicolinate + Acetyl-CoA + H2O <=> N-Acetyl-L-2-amino-6-oxopimelate + CoA (R04364, EC 2.3.1.89). Catalysed by tetrahydrodipicolinate N-acetyltransferase: LBPG_01643.
6) N-Acetyl-L-2-amino-6-oxopimelate <=> N6-Acetyl-LL-2,6-diaminoheptanedioate. N6-Acetyl-LL-2,6-diaminoheptanedioate + 2-Oxoglutarate <=> N-Acetyl-L-2-amino-6-oxopimelate + L-Glutamate (R04467, EC 2.6.1.-). Catalysed by aminotransferase: LBPG_02078, LBPG_02969.
7) N6-Acetyl-LL-2,6-diaminoheptanedioate <=> LL-2,6-Diaminoheptanedioate. N6-Acetyl-LL-2,6-diaminoheptanedioate + H2O <=> Acetate + LL-2,6-Diaminoheptanedioate (R02733, EC 3.5.1.47). Catalysed by N-acetyldiaminopimelate deacetylase: LBPG_01642.
8) LL-2,6-Diaminoheptanedioate <=> meso-2,6-Diaminoheptanedioate (R02735, EC 5.1.1.7). Catalysed by diaminopimelate epimerase: LBPG_01646.
9) meso-2,6-Diaminoheptanedioate <=> L-Lysine. meso-2,6-Diaminoheptanedioate <=> L-Lysine + CO2 (R00451, EC 4.1.1.20). Catalysed by diaminopimelate decarboxylase: LBPG_01644.

## Deoxyribonucleotide biosynthesis, ADP/GDP/CDP/UDP => dATP/dGTP/dCTP/dUTP (module M00053, complete in this genome)
1) ADP <=> dADP. dADP + Thioredoxin disulfide + H2O <=> Thioredoxin + ADP (R02017, EC 1.17.4.1). Catalysed by ribonucleoside-diphosphate reductase alpha chain: LBPG_00361; ribonucleoside-diphosphate reductase beta chain: LBPG_00360.
2) dADP <=> dATP. ATP + dADP <=> ADP + dATP (R01137, EC 2.7.4.6). Catalysed by nucleoside-diphosphate kinase: LBPG_02815.
3) New starting compound: GDP <=> dGDP. dGDP + Thioredoxin disulfide + H2O <=> GDP + Thioredoxin (R02019, EC 1.17.4.1). Catalysed by ribonucleoside-diphosphate reductase alpha chain: LBPG_00361; ribonucleoside-diphosphate reductase beta chain: LBPG_00360.
4) dGDP <=> dGTP. ATP + dGDP <=> ADP + dGTP (R01857, EC 2.7.4.6). Catalysed by nucleoside-diphosphate kinase: LBPG_02815.
5) New starting compound: CDP <=> dCDP. dCDP + Thioredoxin disulfide + H2O <=> Thioredoxin + CDP (R02024, EC 1.17.4.1). Catalysed by ribonucleoside-diphosphate reductase alpha chain: LBPG_00361; ribonucleoside-diphosphate reductase beta chain: LBPG_00360.
6) dCDP <=> dCTP. ATP + dCDP <=> ADP + dCTP (R02326, EC 2.7.4.6). Catalysed by nucleoside-diphosphate kinase: LBPG_02815.
7) New starting compound: UDP <=> dUDP. dUDP + Thioredoxin disulfide + H2O <=> Thioredoxin + UDP (R02018, EC 1.17.4.1). Catalysed by ribonucleoside-diphosphate reductase alpha chain: LBPG_00361; ribonucleoside-diphosphate reductase beta chain: LBPG_00360.
8) dUDP <=> dUTP. ATP + dUDP <=> ADP + dUTP (R02331, EC 2.7.4.6). Catalysed by nucleoside-diphosphate kinase: LBPG_02815.

## Gluconeogenesis, oxaloacetate => fructose-6P (module M00003, complete in this genome)
1) Oxaloacetate <=> Phosphoenolpyruvate. ATP + Oxaloacetate <=> ADP + Phosphoenolpyruvate + CO2 (R00341, EC 4.1.1.49). Catalysed by phosphoenolpyruvate carboxykinase (ATP): LBPG_01091.
2) Phosphoenolpyruvate <=> 2-Phospho-D-glycerate. Reaction R00658 (LBPG_00141, LBPG_02356), as in step 9 of module M00001.
3) 2-Phospho-D-glycerate <=> 3-Phospho-D-glycerate. Reaction R01518 (LBPG_02054, LBPG_02262), as in step 8 of module M00001.
4) 3-Phospho-D-glycerate <=> 3-Phospho-D-glyceroyl phosphate. Reaction R01512 (LBPG_00139), as in step 7 of module M00001.
5) 3-Phospho-D-glyceroyl phosphate <=> D-Glyceraldehyde 3-phosphate. Reaction R01061 (LBPG_00138), as in step 6 of module M00001.
6) D-Glyceraldehyde 3-phosphate <=> Glycerone phosphate. Reaction R01015 (LBPG_00140, LBPG_01289), as in step 5 of module M00001.
7) Glycerone phosphate + D-Glyceraldehyde 3-phosphate <=> D-Fructose 1,6-bisphosphate. Reaction R01068 (LBPG_01726, LBPG_02521, LBPG_02539, LBPG_02618), as in step 4 of module M00001.
8) D-Fructose 1,6-bisphosphate <=> D-Fructose 6-phosphate. D-Fructose 1,6-bisphosphate + H2O <=> D-Fructose 6-phosphate + Orthophosphate (R00762, EC 3.1.3.11). Catalysed by fructose-1,6-bisphosphatase III: LBPG_01962.

## UDP-MurNAc biosynthesis, Fru-6P => UDP-MurNAc (module M00995, complete in this genome)
1) D-Fructose 6-phosphate <=> D-Glucosamine 6-phosphate. L-Glutamine + D-Fructose 6-phosphate <=> L-Glutamate + D-Glucosamine 6-phosphate (R00768, EC 2.6.1.16). Catalysed by glutamine---fructose-6-phosphate transaminase (isomerizing): LBPG_00797.
2) D-Glucosamine 6-phosphate <=> alpha-D-Glucosamine 1-phosphate. alpha-D-Glucosamine 1-phosphate <=> D-Glucosamine 6-phosphate (R02060, EC 5.4.2.10). Catalysed by phosphoglucosamine mutase: LBPG_00798.
3) alpha-D-Glucosamine 1-phosphate <=> N-Acetyl-alpha-D-glucosamine 1-phosphate. Acetyl-CoA + alpha-D-Glucosamine 1-phosphate <=> CoA + N-Acetyl-alpha-D-glucosamine 1-phosphate (R05332, EC 2.3.1.157). Catalysed by bifunctional UDP-N-acetylglucosamine pyrophosphorylase / glucosamine-1-phosphate N-acetyltransferase: LBPG_01147.
4) N-Acetyl-alpha-D-glucosamine 1-phosphate <=> UDP-N-acetyl-alpha-D-glucosamine. UTP + N-Acetyl-alpha-D-glucosamine 1-phosphate <=> Diphosphate + UDP-N-acetyl-alpha-D-glucosamine (R00416, EC 2.7.7.23). Catalysed by bifunctional UDP-N-acetylglucosamine pyrophosphorylase / glucosamine-1-phosphate N-acetyltransferase: LBPG_01147.
5) UDP-N-acetyl-alpha-D-glucosamine <=> UDP-N-acetyl-3-(1-carboxyvinyl)-D-glucosamine. Phosphoenolpyruvate + UDP-N-acetyl-alpha-D-glucosamine <=> UDP-N-acetyl-3-(1-carboxyvinyl)-D-glucosamine + Orthophosphate (R00660, EC 2.5.1.7). Catalysed by UDP-N-acetylglucosamine 1-carboxyvinyltransferase: LBPG_01132.
6) UDP-N-acetyl-3-(1-carboxyvinyl)-D-glucosamine <=> UDP-N-acetylmuramate. UDP-N-acetylmuramate + NAD+ <=> UDP-N-acetyl-3-(1-carboxyvinyl)-D-glucosamine + NADH + H+ (R03191, EC 1.3.1.98). Catalysed by UDP-N-acetylmuramate dehydrogenase: LBPG_00181. Alternatively: UDP-N-acetylmuramate + NADP+ <=> UDP-N-acetyl-3-(1-carboxyvinyl)-D-glucosamine + NADPH + H+ (R03192, EC 1.3.1.98). Catalysed by UDP-N-acetylmuramate dehydrogenase: LBPG_00181.

## Threonine biosynthesis, aspartate => homoserine => threonine (module M00018, complete in this genome)
1) L-Aspartate <=> 4-Phospho-L-aspartate. Reaction R00480 (LBPG_01645, LBPG_02073), as in step 1 of module M00525.
2) 4-Phospho-L-aspartate <=> L-Aspartate 4-semialdehyde. Reaction R02291 (LBPG_01647), as in step 2 of module M00525.
3) L-Aspartate 4-semialdehyde <=> L-Homoserine. L-Homoserine + NAD+ <=> L-Aspartate 4-semialdehyde + NADH + H+ (R01773, EC 1.1.1.3). Catalysed by homoserine dehydrogenase: LBPG_02072. Alternatively: L-Homoserine + NADP+ <=> L-Aspartate 4-semialdehyde + NADPH + H+ (R01775, EC 1.1.1.3). Catalysed by homoserine dehydrogenase: LBPG_02072.
4) L-Homoserine <=> O-Phospho-L-homoserine. ATP + L-Homoserine <=> ADP + O-Phospho-L-homoserine (R01771, EC 2.7.1.39). Catalysed by homoserine kinase: LBPG_02070.
5) O-Phospho-L-homoserine <=> L-Threonine. O-Phospho-L-homoserine + H2O <=> L-Threonine + Orthophosphate (R01466, EC 4.2.3.1). Catalysed by threonine synthase: LBPG_02071.

## Pyrimidine deoxyribonucleotide biosynthesis, UDP => dTTP (module M00938, complete in this genome)
1) UDP <=> dUDP. Reaction R02018 (LBPG_00361, LBPG_00360), as in step 7 of module M00053.
2) dUDP <=> dUTP. Reaction R02331 (LBPG_02815), as in step 8 of module M00053.
3) dUTP <=> dUMP. dUTP + H2O <=> dUMP + Diphosphate (R02100, EC 3.6.1.23). Catalysed by dUTP diphosphatase: LBPG_02250.
4) dUMP <=> dTMP. dUMP + 5,10-Methylenetetrahydrofolate <=> Dihydrofolate + dTMP (R02101, EC 2.1.1.45). Catalysed by thymidylate synthase: LBPG_00448.
5) dTMP <=> dTDP. ATP + dTMP <=> ADP + dTDP (R02094, EC 2.7.4.9). Catalysed by dTMP kinase: LBPG_02178.
6) dTDP <=> dTTP. ATP + dTDP <=> ADP + dTTP (R02093, EC 2.7.4.6). Catalysed by nucleoside-diphosphate kinase: LBPG_02815.

## Guanine ribonucleotide biosynthesis, IMP => GDP,GTP (module M00050, complete in this genome)
1) IMP <=> Xanthosine 5'-phosphate. IMP + NAD+ + H2O <=> Xanthosine 5'-phosphate + NADH + H+ (R01130, EC 1.1.1.205). Catalysed by IMP dehydrogenase: LBPG_01776.
2) Xanthosine 5'-phosphate <=> GMP. ATP + Xanthosine 5'-phosphate + Ammonia <=> AMP + Diphosphate + GMP (R01230, EC 6.3.5.2). Catalysed by GMP synthase (glutamine-hydrolysing): LBPG_01893. Alternatively: ATP + Xanthosine 5'-phosphate + L-Glutamine + H2O <=> AMP + Diphosphate + GMP + L-Glutamate (R01231, EC 6.3.5.2). Catalysed by GMP synthase (glutamine-hydrolysing): LBPG_01893.
3) GMP <=> GDP. ATP + GMP <=> ADP + GDP (R00332, EC 2.7.4.8). Catalysed by guanylate kinase: LBPG_00905, LBPG_01944.
4) GDP <=> GTP. ATP + GDP <=> ADP + GTP (R00330, EC 2.7.4.6). Catalysed by nucleoside-diphosphate kinase: LBPG_02815.

## Pyrimidine ribonucleotide biosynthesis, UMP => UDP/UTP,CDP/CTP (module M00052, complete in this genome)
1) UMP <=> UDP. ATP + UMP <=> ADP + UDP (R00158, EC 2.7.4.22). Catalysed by uridylate kinase: LBPG_00254.
2) UDP <=> UTP. ATP + UDP <=> ADP + UTP (R00156, EC 2.7.4.6). Catalysed by nucleoside-diphosphate kinase: LBPG_02815.
3) UTP <=> CTP. ATP + UTP + Ammonia <=> ADP + Orthophosphate + CTP (R00571, EC 6.3.4.2). Catalysed by CTP synthase: LBPG_01133. Alternatively: ATP + UTP + L-Glutamine + H2O <=> ADP + Orthophosphate + CTP + L-Glutamate (R00573, EC 6.3.4.2). Catalysed by CTP synthase: LBPG_01133.
4) CTP <=> CDP. ATP + CDP <=> ADP + CTP (R00570, EC 2.7.4.6). Catalysed by nucleoside-diphosphate kinase: LBPG_02815.

## Pentose phosphate pathway, oxidative phase, glucose-6P => ribulose-5P (module M00006, complete in this genome)
1) beta-D-Glucose 6-phosphate <=> D-Glucono-1,5-lactone 6-phosphate. beta-D-Glucose 6-phosphate + NADP+ <=> D-Glucono-1,5-lactone 6-phosphate + NADPH + H+ (R02736, EC 1.1.1.363, 1.1.1.49). Catalysed by glucose-6-phosphate 1-dehydrogenase: LBPG_02841. Alternatively: beta-D-Glucose 6-phosphate + NAD+ <=> D-Glucono-1,5-lactone 6-phosphate + NADH + H+ (R10907, EC 1.1.1.363). Catalysed by glucose-6-phosphate 1-dehydrogenase: LBPG_02841.
2) D-Glucono-1,5-lactone 6-phosphate <=> 6-Phospho-D-gluconate. D-Glucono-1,5-lactone 6-phosphate + H2O <=> 6-Phospho-D-gluconate (R02035, EC 3.1.1.31). Catalysed by 6-phosphogluconolactonase: LBPG_00077.
3) 6-Phospho-D-gluconate <=> D-Ribulose 5-phosphate. 6-Phospho-D-gluconate + NADP+ <=> D-Ribulose 5-phosphate + CO2 + NADPH + H+ (R01528, EC 1.1.1.44). Catalysed by 6-phosphogluconate dehydrogenase: LBPG_00958, LBPG_01337, LBPG_01797. Alternatively: 6-Phospho-D-gluconate + NAD+ <=> D-Ribulose 5-phosphate + CO2 + NADH + H+ (R10221, EC 1.1.1.343). Catalysed by 6-phosphogluconate dehydrogenase: LBPG_00958, LBPG_01337, LBPG_01797.

## Coenzyme A biosynthesis, pantothenate => CoA (module M00120, complete in this genome)
1) Pantothenate <=> D-4'-Phosphopantothenate. ATP + Pantothenate <=> ADP + D-4'-Phosphopantothenate (R03018, EC 2.7.1.33). Catalysed by type I pantothenate kinase: LBPG_01894.
2) D-4'-Phosphopantothenate <=> (R)-4'-Phosphopantothenoyl-L-cysteine. CTP + D-4'-Phosphopantothenate + L-Cysteine <=> CMP + Diphosphate + (R)-4'-Phosphopantothenoyl-L-cysteine (R04231, EC 6.3.2.5). Catalysed by phosphopantothenoylcysteine decarboxylase / phosphopantothenate---cysteine ligase: LBPG_00903.
3) (R)-4'-Phosphopantothenoyl-L-cysteine <=> Pantetheine 4'-phosphate. (R)-4'-Phosphopantothenoyl-L-cysteine <=> Pantetheine 4'-phosphate + CO2 (R03269, EC 4.1.1.36). Catalysed by phosphopantothenoylcysteine decarboxylase / phosphopantothenate---cysteine ligase: LBPG_00903.
4) Pantetheine 4'-phosphate <=> Dephospho-CoA. ATP + Pantetheine 4'-phosphate <=> Diphosphate + Dephospho-CoA (R03035, EC 2.7.7.3). Catalysed by pantetheine-phosphate adenylyltransferase: LBPG_00509.
5) Dephospho-CoA <=> CoA. ATP + Dephospho-CoA <=> ADP + CoA (R00130, EC 2.7.1.24). Catalysed by dephospho-CoA kinase: LBPG_00985.

## Ascorbate degradation, ascorbate => D-xylulose-5P (module M00550, complete in this genome)
1) Ascorbate <=> L-Ascorbate 6-phosphate. Protein N(pi)-phospho-L-histidine + Ascorbate <=> Protein histidine + L-Ascorbate 6-phosphate (R07671, EC 2.7.1.194). Catalysed by ascorbate PTS system EIIA or EIIAB component: LBPG_01302, LBPG_01307, LBPG_01331; ascorbate PTS system EIIB component: LBPG_01303, LBPG_01329, LBPG_02517; ascorbate PTS system EIIC component: LBPG_01304, LBPG_01330, LBPG_01727, LBPG_02519.
2) L-Ascorbate 6-phosphate <=> 3-Dehydro-L-gulonate 6-phosphate. L-Ascorbate 6-phosphate + H2O <=> 3-Dehydro-L-gulonate 6-phosphate (R07677, EC 3.1.1.-). Catalysed by L-ascorbate 6-phosphate lactonase: LBPG_01332.
3) 3-Dehydro-L-gulonate 6-phosphate <=> L-Xylulose 5-phosphate. 3-Dehydro-L-gulonate 6-phosphate + H+ <=> L-Xylulose 5-phosphate + CO2 (R07125, EC 4.1.1.85). Catalysed by 3-dehydro-L-gulonate-6-phosphate decarboxylase: LBPG_01328.
4) L-Xylulose 5-phosphate <=> L-Ribulose 5-phosphate. L-Ribulose 5-phosphate <=> L-Xylulose 5-phosphate (R03244, EC 5.1.3.22). Catalysed by L-ribulose-5-phosphate 3-epimerase: LBPG_03109.
5) L-Ribulose 5-phosphate <=> D-Xylulose 5-phosphate (R05850, EC 5.1.3.4). Catalysed by L-ribulose-5-phosphate 4-epimerase: LBPG_01324.

## Adenine ribonucleotide biosynthesis, IMP => ADP,ATP (module M00049, complete in this genome)
1) IMP <=> N6-(1,2-Dicarboxyethyl)-AMP. GTP + IMP + L-Aspartate <=> GDP + Orthophosphate + N6-(1,2-Dicarboxyethyl)-AMP (R01135, EC 6.3.4.4). Catalysed by adenylosuccinate synthase: LBPG_01667.
2) N6-(1,2-Dicarboxyethyl)-AMP <=> AMP. N6-(1,2-Dicarboxyethyl)-AMP <=> Fumarate + AMP (R01083, EC 4.3.2.2). Catalysed by adenylosuccinate lyase: LBPG_00699.
3) AMP <=> ADP. ATP + AMP <=> 2 ADP (R00127, EC 2.7.4.3). Catalysed by adenylate kinase: LBPG_02392.
4) ADP <=> ATP. ATP + NDP <=> ADP + Nucleoside triphosphate (R00331, EC 2.7.4.6). Catalysed by nucleoside-diphosphate kinase: LBPG_02815.

## C1-unit interconversion, prokaryotes (module M00140, complete in this genome)
1) Tetrahydrofolate <=> 5,10-Methylenetetrahydrofolate. 5,10-Methylenetetrahydrofolate + Glycine + H2O <=> Tetrahydrofolate + L-Serine (R00945, EC 2.1.2.1). Catalysed by glycine hydroxymethyltransferase: LBPG_00660.
2) 5,10-Methylenetetrahydrofolate <=> 5,10-Methenyltetrahydrofolate. 5,10-Methylenetetrahydrofolate + NADP+ <=> 5,10-Methenyltetrahydrofolate + NADPH (R01220, EC 1.5.1.5). Catalysed by methylenetetrahydrofolate dehydrogenase (NADP+) / methenyltetrahydrofolate cyclohydrolase: LBPG_00915.
3) 5,10-Methenyltetrahydrofolate <=> 10-Formyltetrahydrofolate. 5,10-Methenyltetrahydrofolate + H2O <=> 10-Formyltetrahydrofolate + H+ (R01655, EC 3.5.4.9). Catalysed by methylenetetrahydrofolate dehydrogenase (NADP+) / methenyltetrahydrofolate cyclohydrolase: LBPG_00915.
4) 10-Formyltetrahydrofolate <=> Tetrahydrofolate. Tetrahydrofolate + Formate + ATP <=> ADP + Orthophosphate + 10-Formyltetrahydrofolate (R00943, EC 6.3.4.3). Catalysed by formate--tetrahydrofolate ligase: LBPG_00369.

## Formaldehyde assimilation, ribulose monophosphate pathway (module M00345, complete in this genome)
1) D-Ribulose 5-phosphate + Formaldehyde <=> D-arabino-Hex-3-ulose 6-phosphate (R05338, EC 4.1.2.43). Catalysed by 3-hexulose-6-phosphate synthase: LBPG_03035.
2) D-arabino-Hex-3-ulose 6-phosphate <=> D-Fructose 6-phosphate (R05339, EC 5.3.1.27). Catalysed by 6-phospho-3-hexuloisomerase: LBPG_03036.
3) D-Fructose 6-phosphate <=> D-Fructose 1,6-bisphosphate. Reaction R00756 (LBPG_00472), as in step 3 of module M00001.
4) D-Fructose 1,6-bisphosphate <=> D-Glyceraldehyde 3-phosphate. Reaction R01068 (LBPG_01726, LBPG_02521, LBPG_02539, LBPG_02618), as in step 4 of module M00001.

## Galactose degradation, Leloir pathway, galactose => alpha-D-glucose-1P (module M00632, complete in this genome)
1) D-Galactose <=> alpha-D-Galactose (R10619, EC 5.1.3.3). Catalysed by aldose 1-epimerase: LBPG_02734.
2) alpha-D-Galactose <=> alpha-D-Galactose 1-phosphate. ATP + alpha-D-Galactose <=> ADP + alpha-D-Galactose 1-phosphate (R01092, EC 2.7.1.6). Catalysed by galactokinase: LBPG_02730.
3) alpha-D-Galactose 1-phosphate + UDP-glucose <=> UDP-alpha-D-galactose + D-Glucose 1-phosphate. UDP-glucose + alpha-D-Galactose 1-phosphate <=> D-Glucose 1-phosphate + UDP-alpha-D-galactose (R00955, EC 2.7.7.12). Catalysed by UDPglucose--hexose-1-phosphate uridylyltransferase: LBPG_02732.
4) UDP-alpha-D-galactose <=> UDP-glucose. UDP-glucose <=> UDP-alpha-D-galactose (R00291, EC 5.1.3.2). Catalysed by UDP-glucose 4-epimerase: LBPG_01935, LBPG_02731.

## Fatty acid biosynthesis, initiation (module M00082, complete in this genome)
1) Acetyl-CoA <=> Malonyl-CoA. ATP + Acetyl-CoA + HCO3- <=> ADP + Orthophosphate + Malonyl-CoA (R00742, EC 6.4.1.2). Catalysed by acetyl-CoA carboxylase, biotin carboxylase subunit: LBPG_02031; acetyl-CoA carboxylase carboxyl transferase subunit alpha: LBPG_02028; acetyl-CoA carboxylase carboxyl transferase subunit beta: LBPG_02030; acetyl-CoA carboxylase biotin carboxyl carrier protein: LBPG_02033.
2) Malonyl-CoA <=> Malonyl-[acyl-carrier protein]. Malonyl-CoA + Acyl-carrier protein <=> CoA + Malonyl-[acyl-carrier protein] (R01626, EC 2.3.1.39). Catalysed by [acyl-carrier-protein] S-malonyltransferase: LBPG_02036.
3) From the substrate of step 1: Acetyl-CoA <=> Acetyl-[acyl-carrier protein]. Reaction R01624. No gene is listed for this step.
4) Acetyl-[acyl-carrier protein] + Malonyl-[acyl-carrier protein] <=> Acetoacetyl-[acp]. Reaction R04355 (LBPG_02034), as in step 1 of module M00083.
- Alternative to steps 3-4: Acetyl-CoA + Malonyl-[acyl-carrier protein] <=> Acetoacetyl-[acp]. Acetyl-CoA + Malonyl-[acyl-carrier protein] <=> Acetoacetyl-[acp] + CoA + CO2 (R10707, EC 2.3.1.180). Catalysed by 3-oxoacyl-[acyl-carrier-protein] synthase III: LBPG_02039.

## Glycogen biosynthesis, glucose-1P => glycogen/starch (module M00854, complete in this genome)
1) D-Glucose 1-phosphate <=> UDP-glucose. UTP + D-Glucose 1-phosphate <=> Diphosphate + UDP-glucose (R00289, EC 2.7.7.9). Catalysed by UTP--glucose-1-phosphate uridylyltransferase: LBPG_00717.
2) UDP-glucose <=> Amylose. Reaction R00292. No gene is listed for this step.
3) From the substrate of step 1: D-Glucose 1-phosphate <=> ADP-glucose. ATP + D-Glucose 1-phosphate <=> Diphosphate + ADP-glucose (R00948, EC 2.7.7.27). Catalysed by glucose-1-phosphate adenylyltransferase: LBPG_01954, LBPG_01955.
4) ADP-glucose <=> Amylose. ADP-glucose + Amylose <=> ADP + Amylose (R02421, EC 2.4.1.21). Catalysed by starch synthase: LBPG_01953.
5) Amylose <=> Starch (R02110, EC 2.4.1.18). Catalysed by 1,4-alpha-glucan branching enzyme: LBPG_01956.

## Thiamine salvage pathway, HMP/HET => TMP (module M00899, complete in this genome)
1) 5-(2-Hydroxyethyl)-4-methylthiazole <=> 4-Methyl-5-(2-phosphooxyethyl)thiazole. ATP + 5-(2-Hydroxyethyl)-4-methylthiazole <=> ADP + 4-Methyl-5-(2-phosphooxyethyl)thiazole (R04448, EC 2.7.1.50). Catalysed by hydroxyethylthiazole kinase: LBPG_02486.
